Valine, leucine, and isoleucine metabolism in Lactobacillus plantarum WCFS1
Subsystem of AGORA2 Lactobacillus plantarum WCFS1, a genome-scale metabolic model of Lactobacillus plantarum WCFS1, version 2.01. It holds 5 reactions and 4 genes.
Reactions are grouped by the subsystem they have in other AGORA2 strains.

reaction | equation | compartment | EC | gene rule | PMID
pyruvatethiamin diphosphate acetaldehydetransferase | H+ + Pyruvate + Thiamine diphosphate => CO2 + Hydroxy ethyl Thiamin diphosphate | cytoplasm | 2.2.1.6 | (220668.9.peg.1822 and 220668.9.peg.1823) or 220668.9.peg.852 | -
Isoleucine Transaminase | 2-Oxoglutarate + L-isoleucine <=> 3-methyl-2-oxopentanoate + L-glutamate | cytoplasm | 2.6.1.42 | 220668.9.2016_18.peg | -
Leucine Transaminase | 2-Oxoglutarate + L-leucine <=> 4-methyl-2-oxopentanoate + L-glutamate | cytoplasm | 2.6.1.42, 2.6.1.6, 2.6.1.67 | 220668.9.2016_18.peg | -
Valine Transaminase | 2-Oxoglutarate + L-valine <=> 3-methyl-2-oxobutanoate + L-glutamate | cytoplasm | 2.6.1.42, 2.6.1.6 | 220668.9.2016_18.peg | -
Lipoamide synthase | S-Acetyldihydrolipoamide + Thiamine diphosphate => Hydroxy ethyl Thiamin diphosphate + lipoamide | cytoplasm | 1.2.4.1 | 220668.9.peg.1822 and 220668.9.peg.1823 | -

Genes: 220668.9.peg.1822, 220668.9.peg.1823, 220668.9.peg.852, 220668.9.2016_18.peg